Cardiolipin Biosynthesis CL(a-13:0/i-15:0/i-24:0/i-13:0) (SMP0046534, PW047440)

Organism: Homo sapiens
Category: Disease

Summary
Cardiolipin (CL) is an important component of the inner mitochondrial membrane where it constitutes about 20% of the total lipid composition. It is essential for the optimal function of numerous enzymes that are involved in mitochondrial energy metabolism. (Wikipedia) Cardiolipin biosynthesis occurs mainly in the mitochondria, but there also exists an alternative synthesis route for CDP-diacylglycerol that takes place in the endoplasmic reticulum. This second route may supplement this pathway. All membrane-localized enzymes are coloured dark green in the image. First, dihydroxyacetone phosphate (or glycerone phosphate) from glycolysis is used by the cytosolic enzyme glycerol-3-phosphate dehydrogenase [NAD(+)] to synthesize sn-glycerol 3-phosphate. Second, the mitochondrial outer membrane enzyme glycerol-3-phosphate acyltransferase esterifies an acyl-group to the sn-1 position of sn-glycerol 3-phosphate to form 1-acyl-sn-glycerol 3-phosphate (lysophosphatidic acid or LPA). Third, the enzyme 1-acyl-sn-glycerol-3-phosphate acyltransferase converts LPA into phosphatidic acid (PA or 1,2-diacyl-sn-glycerol 3-phosphate) by esterifying an acyl-group to the sn-2 position of the glycerol backbone. PA is then transferred to the inner mitochondrial membrane to continue cardiolipin synthesis. Fourth, magnesium-dependent phosphatidate cytidylyltransferase catalyzes the conversion of PA into CDP-diacylglycerol. Fifth, CDP-diacylglycerol--glycerol-3-phosphate 3-phosphatidyltransferase synthesizes phosphatidylglycerophosphate (PGP). Sixth, phosphatidylglycerophosphatase and protein-tyrosine phosphatase dephosphorylates PGP to form phosphatidylglycerol (PG). Last, cardiolipin synthase catalyzes the synthesis of cardiolipin by transferring a phosphatidyl group from a second CDP-diacylglycerol to PG. It requires a divalent metal cation cofactor. Newly synthesized cardiolipins undergo remodeling, a process carried out by the enzyme tafazzin. A mutated tafazzin gene disrupts this post-synthetic remodeling and causes Barth syndrome (BTHS), an X-linked human disease (PMID: 16973164). BTHS patients seem to lack acyl specificity and consequently, many potential cardiolipin species can exist (PMID: 16226238).

Reactions and transport
1. NADH + Dihydroxyacetone phosphate + Hydrogen Ion => NAD + Glycerol 3-phosphate; catalyst: Glycerol-3-phosphate dehydrogenase [NAD(+)], cytoplasmic (GPD1)
2. Anteisotridecanoyl-CoA + Glycerol 3-phosphate => Coenzyme A + LPA(a-13:0/0:0); catalyst: Glycerol-3-phosphate acyltransferase 1, mitochondrial (GPAM)
3. Isopentadecanoyl-CoA + LPA(a-13:0/0:0) => Coenzyme A + PA(a-13:0/i-15:0); catalyst: 1-acyl-sn-glycerol-3-phosphate acyltransferase epsilon (AGPAT5)
4. Cytidine triphosphate + PA(a-13:0/i-15:0) => CDP-DG(a-13:0/i-15:0) + Pyrophosphate; catalyst: Phosphatidate cytidylyltransferase 2 (CDS2); EC 2.7.7.41
5. CDP-DG(a-13:0/i-15:0) + Glycerol 3-phosphate => Cytidine monophosphate + PGP(a-13:0/i-15:0); catalyst: CDP-diacylglycerol--glycerol-3-phosphate 3-phosphatidyltransferase, mitochondrial (PGS1); EC 2.7.8.5
6. Water + PGP(a-13:0/i-15:0) => PG(a-13:0/i-15:0) + Phosphate; catalyst: Phosphatidylglycerophosphatase and protein-tyrosine phosphatase 1 (PTPMT1)
7. PG(a-13:0/i-15:0) + CDP-DG(i-24:0/i-13:0) => Cytidine monophosphate + CL(a-13:0/i-15:0/i-24:0/i-13:0); catalyst: Cardiolipin synthase (CRLS1)

Linked pathways
Glycolysis via Dihydroxyacetone phosphate

Proteins
Phosphatidate cytidylyltransferase 2 (CDS2, O95674); Cardiolipin synthase (CRLS1, Q9UJA2); CDP-diacylglycerol--glycerol-3-phosphate 3-phosphatidyltransferase, mitochondrial (PGS1, Q32NB8); Glycerol-3-phosphate acyltransferase 1, mitochondrial (GPAM, Q9HCL2); Glycerol-3-phosphate dehydrogenase [NAD(+)], cytoplasmic (GPD1, P21695); Phosphatidylglycerophosphatase and protein-tyrosine phosphatase 1 (PTPMT1, Q8WUK0); 1-acyl-sn-glycerol-3-phosphate acyltransferase epsilon (AGPAT5, Q9NUQ2)

Metabolites
Anteisotridecanoyl-CoA; CDP-DG(a-13:0/i-15:0); CDP-DG(i-24:0/i-13:0); CL(a-13:0/i-15:0/i-24:0/i-13:0); Coenzyme A; Cytidine monophosphate; Cytidine triphosphate; Dihydroxyacetone phosphate; Glycerol 3-phosphate; Hydrogen Ion; Isopentadecanoyl-CoA; LPA(a-13:0/0:0); NAD; NADH; PA(a-13:0/i-15:0); PG(a-13:0/i-15:0); PGP(a-13:0/i-15:0); Phosphate; Pyrophosphate; Water

References
PMID 16678169, PMID 21173190, PMID 22409430, PMID 18238778, PMID 16460752, PMID 24549054, PMID 7772607, PMID 14702039, PMID 17974005